# D-Amino acid metabolism - Lysinibacillus sp. CD3-6
KEGG pathway lyc00470
Organism: Lysinibacillus sp. CD3-6 (Prokaryotes > Bacteria > Bacilli > Lysinibacillus)
Genes are placed on KEGG's reference pathway by orthology. The organism may not use every step.
Class: Metabolism > Metabolism of other amino acids

Staphylopine biosynthesis, L-histidine => staphylopine (module M00949, partly present):
1) L-Histidine <=> D-Histidine. Reaction R12313. No gene is listed for this step.
2) D-Histidine => (2S)-2-Amino-4-{[(1R)-1-carboxy-2-(1H-imidazol-4-yl)ethyl]amino}butanoate. S-Adenosyl-L-methionine + D-Histidine <=> (2S)-2-Amino-4-{[(1R)-1-carboxy-2-(1H-imidazol-4-yl)ethyl]amino}butanoate + 5'-Methylthioadenosine (R12341, EC 2.5.1.152). Catalysed by histidine 2-aminobutanoyltransferase: FH508_0007340.
3) (2S)-2-Amino-4-{[(1R)-1-carboxy-2-(1H-imidazol-4-yl)ethyl]amino}butanoate => Staphylopine. Staphylopine + NADP+ + H2O <=> (2S)-2-Amino-4-{[(1R)-1-carboxy-2-(1H-imidazol-4-yl)ethyl]amino}butanoate + Pyruvate + NADPH + H+ (R12237, EC 1.5.1.52). Catalysed by staphylopine/pseudopaline/yersinopine dehydrogenase: FH508_0007345.

Further reactions:
  D-Ornithine <=> 5-Amino-2-oxopentanoic acid. D-Ornithine + 2-Oxo acid <=> 5-Amino-2-oxopentanoic acid + D-Amino acid (R02459, EC 2.6.1.21). Catalysed by D-alanine transaminase: dat (FH508_0001285), dat (FH508_0018310).
  D-Arginine <=> 5-Guanidino-2-oxopentanoate. D-Arginine + 2-Oxo acid <=> 5-Guanidino-2-oxopentanoate + D-Amino acid (R02924, EC 2.6.1.21). Catalysed by D-alanine transaminase: dat.
  L-Arginine <=> D-Arginine (R00567, EC 5.1.1.10). Catalysed by amino-acid racemase: FH508_0010020.
  L-Alanine <=> D-Alanine (R00401, EC 5.1.1.1). Catalysed by alanine racemase: alr (FH508_0021690).
  D-Alanine <=> Pyruvate. D-Alanine + 2-Oxoglutarate <=> Pyruvate + D-Glutamate (R01148, EC 2.6.1.21). Catalysed by D-alanine transaminase: dat.
  D-Alanine => D-Alanyl-D-alanine. ATP + 2 D-Alanine <=> ADP + Orthophosphate + D-Alanyl-D-alanine (R01150, EC 6.3.2.4). Catalysed by D-alanine-D-alanine ligase: FH508_0011020, FH508_0021740.
  D-Alanine <=> Pyruvate. D-Amino acid + Pyruvate <=> 2-Oxo acid + D-Alanine (R01344, EC 2.6.1.21). Catalysed by D-alanine transaminase: dat.
  L-Aspartate <=> D-Aspartate (R00491, EC 5.1.1.13). Catalysed by aspartate racemase: FH508_0020825.
  L-Glutamine <=> D-Glutamine (R00579, EC 5.1.1.10). Catalysed by amino-acid racemase: FH508_0010020.
  D-Glutamine => D-Glutamate. D-Glutamine + H2O <=> D-Glutamate + Ammonia (R01579, EC 3.5.1.2). Catalysed by glutaminase: FH508_0015100; phosphoribosylformylglycinamidine synthase subunit PurQ / glutaminase: purQ (FH508_0021190).
  D-Glutamate => UDP-N-acetylmuramoyl-L-alanyl-D-glutamate. ATP + UDP-N-acetylmuramoyl-L-alanine + D-Glutamate <=> ADP + Orthophosphate + UDP-N-acetylmuramoyl-L-alanyl-D-glutamate (R02783, EC 6.3.2.9). Catalysed by UDP-N-acetylmuramoylalanine--D-glutamate ligase: murD (FH508_0004915).
  N-Acetyl-D-glutamate <=> N-Acetyl-L-glutamate (R13097, EC 5.1.1.25). Catalysed by L-Ala-D/L-Glu epimerase / N-acetyl-D-glutamate racemase: FH508_0001700.
  L-Glutamate <=> D-Glutamate (R00260, EC 5.1.1.3). Catalysed by glutamate racemase: racE (FH508_0017565).
  L-Serine <=> D-Serine (R00589, EC 5.1.1.10). Catalysed by amino-acid racemase: FH508_0010020.
  D-Serine <=> Pyruvate. D-Serine <=> Pyruvate + Ammonia (R00221, EC 4.3.1.18). Catalysed by D-serine dehydratase: FH508_0009040.
  L-Ornithine <=> D-Ornithine (R00672, EC 5.1.1.10). Catalysed by amino-acid racemase: FH508_0010020.
  D-Phenylalanine <=> Phenylpyruvate. D-Phenylalanine + 2-Oxoglutarate <=> Phenylpyruvate + D-Glutamate (R01582, EC 2.6.1.21). Catalysed by D-alanine transaminase: dat.
  L-Cysteine <=> D-Cysteine (R00903, EC 5.1.1.10). Catalysed by amino-acid racemase: FH508_0010020.
  meso-2,6-Diaminoheptanedioate => L-Lysine. meso-2,6-Diaminoheptanedioate <=> L-Lysine + CO2 (R00451, EC 4.1.1.20). Catalysed by diaminopimelate decarboxylase: lysA (FH508_0006765).
  L-Lysine <=> D-Lysine (R00460, EC 5.1.1.10). Catalysed by amino-acid racemase: FH508_0010020.
  D-Lysine => 6-Amino-2-oxohexanoate. D-Lysine + 2-Oxo acid <=> 6-Amino-2-oxohexanoate + D-Amino acid (R02851, EC 2.6.1.21). Catalysed by D-alanine transaminase: dat.
  Pseudopaline + NADP+ + H2O <=> N-[(3S)-3-Amino-3-carboxypropyl]-L-histidine + 2-Oxoglutarate + NADPH + H+ (R13703). Catalysed by staphylopine/pseudopaline/yersinopine dehydrogenase: FH508_0007345.
